Pathway: One carbon pool by folate - Marinomonas sp. THO17
KEGG pathway math00670
Organism: Marinomonas sp. THO17 (Prokaryotes > Bacteria > other Gammaproteobacteria > Marinomonas)
Derived from the reference map by orthology, which does not show that the pathway is active here.
Only part of this genome's gene assignments is listed here.
Class: Metabolism > Metabolism of cofactors and vitamins

Betaine biosynthesis, choline => betaine (module M00555, complete in this genome):
Step 1: Choline => Betaine aldehyde. Choline + Acceptor <=> Betaine aldehyde + Reduced acceptor (R01025, EC 1.1.99.1). Catalysed by choline dehydrogenase: betA (THO17_25930).
Step 2: Betaine aldehyde => Betaine. Betaine aldehyde + NAD+ + H2O <=> Betaine + NADH + 2 H+ (R02565, EC 1.2.1.8). Catalysed by betaine-aldehyde dehydrogenase: betB (THO17_25940). Alternatively: Betaine aldehyde + NADP+ + H2O <=> Betaine + NADPH + 2 H+ (R02566, EC 1.2.1.8). Catalysed by betaine-aldehyde dehydrogenase: betB.

Further reactions:
5,10-Methylenetetrahydrofolate <=> 5,10-Methenyltetrahydrofolate. 5,10-Methylenetetrahydrofolate + NADP+ <=> 5,10-Methenyltetrahydrofolate + NADPH (R01220, EC 1.5.1.5). Catalysed by methylenetetrahydrofolate dehydrogenase (NADP+) / methenyltetrahydrofolate cyclohydrolase: folD_1 (THO17_16550), folD_2 (THO17_18790).
5,10-Methenyltetrahydrofolate <=> 10-Formyltetrahydrofolate. 5,10-Methenyltetrahydrofolate + H2O <=> 10-Formyltetrahydrofolate + H+ (R01655, EC 3.5.4.9). Catalysed by methylenetetrahydrofolate dehydrogenase (NADP+) / methenyltetrahydrofolate cyclohydrolase: folD_1, folD_2.
L-Methionine => S-Adenosyl-L-methionine. Orthophosphate + Diphosphate + S-Adenosyl-L-methionine <=> ATP + L-Methionine + H2O (R00177, EC 2.5.1.6). Catalysed by S-adenosylmethionine synthetase: metK (THO17_24140).
5-Methyltetrahydrofolate <=> Tetrahydrofolate. 5-Methyltetrahydrofolate + L-Homocysteine <=> Tetrahydrofolate + L-Methionine (R00946, EC 2.1.1.13). Catalysed by 5-methyltetrahydrofolate--homocysteine methyltransferase: metH (THO17_03930).
Tetrahydrofolate <=> 5,10-Methylenetetrahydrofolate. [Protein]-S8-aminomethyldihydrolipoyllysine + Tetrahydrofolate <=> Dihydrolipoylprotein + 5,10-Methylenetetrahydrofolate + Ammonia (R04125, EC 2.1.2.10). Catalysed by glycine cleavage system T protein (aminomethyltransferase): gcvT (THO17_04990).
Dihydrofolate <=> Tetrahydrofolate. Tetrahydrofolate + NAD+ <=> Dihydrofolate + NADH + H+ (R00936, EC 1.5.1.3). Catalysed by dihydrofolate reductase: dfrA (THO17_16390); dihydromonapterin reductase / dihydrofolate reductase: folM (THO17_13130).
Dihydrofolate <=> Tetrahydrofolate. Tetrahydrofolate + NADP+ <=> Dihydrofolate + NADPH + H+ (R00939, EC 1.5.1.3). Catalysed by dihydrofolate reductase: dfrA; dihydromonapterin reductase / dihydrofolate reductase: folM.
5,10-Methenyltetrahydrofolate => Folinic acid. Folinic acid <=> 5,10-Methenyltetrahydrofolate + H2O (R02300, EC 2.1.2.10). Catalysed by glycine cleavage system T protein (aminomethyltransferase): gcvT.
5,10-Methenyltetrahydrofolate => Tetrahydrofolate. 5'-Phosphoribosylglycinamide + 5,10-Methenyltetrahydrofolate + H2O <=> 5'-Phosphoribosyl-N-formylglycinamide + Tetrahydrofolate (R04326, EC 2.1.2.2). Catalysed by phosphoribosylglycinamide formyltransferase 1: purN (THO17_09760).
10-Formyltetrahydrofolate => Tetrahydrofolate. 10-Formyltetrahydrofolate + H2O <=> Formate + Tetrahydrofolate (R00944, EC 3.5.1.10). Catalysed by formyltetrahydrofolate deformylase: purU_1 (THO17_00750), purU_2 (THO17_09450), purU_3 (THO17_18800).
10-Formyltetrahydrofolate <=> Tetrahydrofolate. 10-Formyltetrahydrofolate + 5'-Phosphoribosylglycinamide <=> Tetrahydrofolate + 5'-Phosphoribosyl-N-formylglycinamide (R04325, EC 2.1.2.2). Catalysed by phosphoribosylglycinamide formyltransferase 1: purN.
10-Formyltetrahydrofolate <=> Tetrahydrofolate. 10-Formyltetrahydrofolate + 1-(5'-Phosphoribosyl)-5-amino-4-imidazolecarboxamide <=> Tetrahydrofolate + 1-(5'-Phosphoribosyl)-5-formamido-4-imidazolecarboxamide (R04560, EC 2.1.2.3). Catalysed by phosphoribosylaminoimidazolecarboxamide formyltransferase / IMP cyclohydrolase: purH (THO17_11950).
Folate => Tetrahydrofolate. Tetrahydrofolate + 2 NAD+ <=> Folate + 2 NADH + 2 H+ (R00937, EC 1.5.1.3). Catalysed by dihydrofolate reductase: dfrA.
Folate => Tetrahydrofolate. Tetrahydrofolate + 2 NADP+ <=> Folate + 2 NADPH + 2 H+ (R00940, EC 1.5.1.3). Catalysed by dihydrofolate reductase: dfrA.
Folate <=> Dihydrofolate. Dihydrofolate + NAD+ <=> Folate + NADH + H+ (R02235, EC 1.5.1.3). Catalysed by dihydrofolate reductase: dfrA.
Folate <=> Dihydrofolate. Dihydrofolate + NADP+ <=> Folate + NADPH + H+ (R02236, EC 1.5.1.3). Catalysed by dihydrofolate reductase: dfrA.

Other genes on the map:
gcvP (THO17_05020): glycine cleavage system P protein (glycine dehydrogenase) [K00281; EC 1.4.4.2]
lpdA_1 (THO17_09650): dihydrolipoyl dehydrogenase [K00382; EC 1.8.1.4]
lpdA_2 (THO17_22530): dihydrolipoyl dehydrogenase [K00382; EC 1.8.1.4]
gcvH (THO17_05010): glycine cleavage system H protein [K02437]

Modules complete in this genome:
Betaine biosynthesis, choline => betaine (M00555)
Glycine cleavage system (M00621)
